Fatty acid metabolism - Auritidibacter ignavus
KEGG pathway aig01212
Organism: Auritidibacter ignavus (Prokaryotes > Bacteria > Actinomycetota > Auritidibacter)
Genes are placed on KEGG's reference pathway by orthology. The organism may not use every step.
Only part of this genome's gene assignments is listed here.
Class: Pathway map

beta-Oxidation (module M00087, complete in this genome)
1. Palmitoyl-CoA => trans-Hexadec-2-enoyl-CoA. Palmitoyl-CoA + FAD <=> trans-Hexadec-2-enoyl-CoA + FADH2 (R01279, EC 1.3.3.6, 1.3.8.7, 1.3.8.8). Catalysed by acyl-CoA oxidase: QDX25_02820; acyl-CoA dehydrogenase: QDX25_08800; long-chain-acyl-CoA dehydrogenase: QDX25_09705.
2. trans-Hexadec-2-enoyl-CoA <=> (S)-3-Hydroxyhexadecanoyl-CoA. (S)-3-Hydroxyhexadecanoyl-CoA <=> trans-Hexadec-2-enoyl-CoA + H2O (R04738, EC 4.2.1.17). Catalysed by enoyl-CoA hydratase: QDX25_05400; 3-hydroxyacyl-CoA dehydrogenase / enoyl-CoA hydratase / 3-hydroxybutyryl-CoA epimerase: QDX25_08260.
3. (S)-3-Hydroxyhexadecanoyl-CoA <=> 3-Oxopalmitoyl-CoA. (S)-3-Hydroxyhexadecanoyl-CoA + NAD+ <=> 3-Oxopalmitoyl-CoA + NADH + H+ (R04737, EC 1.1.1.35). Catalysed by 3-hydroxyacyl-CoA dehydrogenase / enoyl-CoA hydratase / 3-hydroxybutyryl-CoA epimerase: QDX25_08260.
4. 3-Oxopalmitoyl-CoA <=> Tetradecanoyl-CoA + Acetyl-CoA. Reaction R03991.
5. Tetradecanoyl-CoA => trans-Tetradec-2-enoyl-CoA. Tetradecanoyl-CoA + FAD <=> trans-Tetradec-2-enoyl-CoA + FADH2 (R03990, EC 1.3.3.6, 1.3.8.7, 1.3.8.8). Catalysed by acyl-CoA oxidase: QDX25_02820; acyl-CoA dehydrogenase: QDX25_08800; long-chain-acyl-CoA dehydrogenase: QDX25_09705.
6. trans-Tetradec-2-enoyl-CoA <=> (S)-3-Hydroxytetradecanoyl-CoA. (S)-3-Hydroxytetradecanoyl-CoA <=> trans-Tetradec-2-enoyl-CoA + H2O (R04740, EC 4.2.1.17). Catalysed by enoyl-CoA hydratase: QDX25_05400; 3-hydroxyacyl-CoA dehydrogenase / enoyl-CoA hydratase / 3-hydroxybutyryl-CoA epimerase: QDX25_08260.
7. (S)-3-Hydroxytetradecanoyl-CoA <=> 3-Oxotetradecanoyl-CoA. (S)-3-Hydroxytetradecanoyl-CoA + NAD+ <=> 3-Oxotetradecanoyl-CoA + NADH (R04739, EC 1.1.1.35). Catalysed by 3-hydroxyacyl-CoA dehydrogenase / enoyl-CoA hydratase / 3-hydroxybutyryl-CoA epimerase: QDX25_08260.
8. 3-Oxotetradecanoyl-CoA <=> Lauroyl-CoA + Acetyl-CoA. Reaction R03858.
9. Lauroyl-CoA => 2-trans-Dodecenoyl-CoA. Lauroyl-CoA + FAD <=> 2-trans-Dodecenoyl-CoA + FADH2 (R03857, EC 1.3.3.6, 1.3.8.7, 1.3.8.8). Catalysed by acyl-CoA oxidase: QDX25_02820; acyl-CoA dehydrogenase: QDX25_08800; long-chain-acyl-CoA dehydrogenase: QDX25_09705.
10. 2-trans-Dodecenoyl-CoA <=> (S)-3-Hydroxydodecanoyl-CoA. (S)-3-Hydroxydodecanoyl-CoA <=> 2-trans-Dodecenoyl-CoA + H2O (R04170, EC 4.2.1.17). Catalysed by enoyl-CoA hydratase: QDX25_05400; 3-hydroxyacyl-CoA dehydrogenase / enoyl-CoA hydratase / 3-hydroxybutyryl-CoA epimerase: QDX25_08260.
11. (S)-3-Hydroxydodecanoyl-CoA <=> 3-Oxododecanoyl-CoA. (S)-3-Hydroxydodecanoyl-CoA + NAD+ <=> 3-Oxododecanoyl-CoA + NADH + H+ (R04741, EC 1.1.1.35). Catalysed by 3-hydroxyacyl-CoA dehydrogenase / enoyl-CoA hydratase / 3-hydroxybutyryl-CoA epimerase: QDX25_08260.
12. 3-Oxododecanoyl-CoA <=> Decanoyl-CoA + Acetyl-CoA. Reaction R04742.
13. Decanoyl-CoA => trans-Dec-2-enoyl-CoA. Decanoyl-CoA + FAD <=> trans-Dec-2-enoyl-CoA + FADH2 (R04754, EC 1.3.3.6, 1.3.8.7, 1.3.8.8). Catalysed by acyl-CoA oxidase: QDX25_02820; acyl-CoA dehydrogenase: QDX25_08800; long-chain-acyl-CoA dehydrogenase: QDX25_09705.
14. trans-Dec-2-enoyl-CoA <=> (S)-Hydroxydecanoyl-CoA. (S)-Hydroxydecanoyl-CoA <=> trans-Dec-2-enoyl-CoA + H2O (R04744, EC 4.2.1.17). Catalysed by enoyl-CoA hydratase: QDX25_05400; 3-hydroxyacyl-CoA dehydrogenase / enoyl-CoA hydratase / 3-hydroxybutyryl-CoA epimerase: QDX25_08260.
15. (S)-Hydroxydecanoyl-CoA <=> 3-Oxodecanoyl-CoA. Reaction R04743.
16. 3-Oxodecanoyl-CoA <=> Octanoyl-CoA + Acetyl-CoA. Reaction R03778.
17. Octanoyl-CoA => trans-Oct-2-enoyl-CoA. Octanoyl-CoA + FAD <=> trans-Oct-2-enoyl-CoA + FADH2 (R03777, EC 1.3.3.6, 1.3.8.7, 1.3.8.8). Catalysed by acyl-CoA oxidase: QDX25_02820; acyl-CoA dehydrogenase: QDX25_08800; long-chain-acyl-CoA dehydrogenase: QDX25_09705.
18. trans-Oct-2-enoyl-CoA <=> (S)-3-Hydroxyoctanoyl-CoA. (S)-3-Hydroxyoctanoyl-CoA <=> trans-Oct-2-enoyl-CoA + H2O (R04746, EC 4.2.1.17). Catalysed by enoyl-CoA hydratase: QDX25_05400; 3-hydroxyacyl-CoA dehydrogenase / enoyl-CoA hydratase / 3-hydroxybutyryl-CoA epimerase: QDX25_08260.
19. (S)-3-Hydroxyoctanoyl-CoA <=> 3-Oxooctanoyl-CoA. (S)-3-Hydroxyoctanoyl-CoA + NAD+ <=> 3-Oxooctanoyl-CoA + NADH + H+ (R04745, EC 1.1.1.35). Catalysed by 3-hydroxyacyl-CoA dehydrogenase / enoyl-CoA hydratase / 3-hydroxybutyryl-CoA epimerase: QDX25_08260.
20. 3-Oxooctanoyl-CoA <=> Hexanoyl-CoA + Acetyl-CoA. Reaction R04747.
21. Hexanoyl-CoA => trans-Hex-2-enoyl-CoA. Hexanoyl-CoA + FAD <=> trans-Hex-2-enoyl-CoA + FADH2 (R04751, EC 1.3.3.6, 1.3.8.7, 1.3.8.8). Catalysed by acyl-CoA oxidase: QDX25_02820; acyl-CoA dehydrogenase: QDX25_08800; long-chain-acyl-CoA dehydrogenase: QDX25_09705.
22. trans-Hex-2-enoyl-CoA <=> (S)-Hydroxyhexanoyl-CoA. (S)-Hydroxyhexanoyl-CoA <=> trans-Hex-2-enoyl-CoA + H2O (R04749, EC 4.2.1.17). Catalysed by enoyl-CoA hydratase: QDX25_05400; 3-hydroxyacyl-CoA dehydrogenase / enoyl-CoA hydratase / 3-hydroxybutyryl-CoA epimerase: QDX25_08260.
23. (S)-Hydroxyhexanoyl-CoA <=> 3-Oxohexanoyl-CoA. (S)-Hydroxyhexanoyl-CoA + NAD+ <=> 3-Oxohexanoyl-CoA + NADH + H+ (R04748, EC 1.1.1.35). Catalysed by 3-hydroxyacyl-CoA dehydrogenase / enoyl-CoA hydratase / 3-hydroxybutyryl-CoA epimerase: QDX25_08260.
24. 3-Oxohexanoyl-CoA <=> Butanoyl-CoA + Acetyl-CoA. Acetyl-CoA + Butanoyl-CoA <=> CoA + 3-Oxohexanoyl-CoA (R01177, EC 2.3.1.9). Catalysed by acetyl-CoA C-acetyltransferase: QDX25_02830, QDX25_04460, QDX25_08265, QDX25_08785.
25. Butanoyl-CoA <=> Crotonoyl-CoA. Butanoyl-CoA + FAD <=> FADH2 + Crotonoyl-CoA (R01175, EC 1.3.3.6, 1.3.8.7). Catalysed by acyl-CoA oxidase: QDX25_02820; acyl-CoA dehydrogenase: QDX25_08800.
26. Crotonoyl-CoA <=> (S)-3-Hydroxybutanoyl-CoA. (S)-3-Hydroxybutanoyl-CoA <=> Crotonoyl-CoA + H2O (R03026, EC 4.2.1.17). Catalysed by enoyl-CoA hydratase: QDX25_05400; 3-hydroxyacyl-CoA dehydrogenase / enoyl-CoA hydratase / 3-hydroxybutyryl-CoA epimerase: QDX25_08260.
27. (S)-3-Hydroxybutanoyl-CoA <=> Acetoacetyl-CoA. (S)-3-Hydroxybutanoyl-CoA + NAD+ <=> Acetoacetyl-CoA + NADH + H+ (R01975, EC 1.1.1.35). Catalysed by 3-hydroxyacyl-CoA dehydrogenase / enoyl-CoA hydratase / 3-hydroxybutyryl-CoA epimerase: QDX25_08260.
28. Acetoacetyl-CoA <=> Acetyl-CoA. 2 Acetyl-CoA <=> CoA + Acetoacetyl-CoA (R00238, EC 2.3.1.9). Catalysed by acetyl-CoA C-acetyltransferase: QDX25_02830, QDX25_04460, QDX25_08265, QDX25_08785.

Fatty acid biosynthesis, initiation (module M00082, partly present)
1. Acetyl-CoA => Malonyl-CoA. ATP + Acetyl-CoA + HCO3- <=> ADP + Orthophosphate + Malonyl-CoA (R00742, EC 6.4.1.2). Catalysed by acetyl-CoA/propionyl-CoA/long-chain acyl-CoA carboxylase, biotin carboxylase, biotin carboxyl carrier protein: QDX25_05555, QDX25_10935.
2. Malonyl-CoA => Malonyl-[acyl-carrier protein]. Malonyl-CoA + Acyl-carrier protein <=> CoA + Malonyl-[acyl-carrier protein] (R01626, EC 2.3.1.39). Catalysed by [acyl-carrier-protein] S-malonyltransferase: QDX25_01560.
3. From the substrate of step 1: Acetyl-CoA => Acetyl-[acyl-carrier protein]. Reaction R01624.
4. Acetyl-[acyl-carrier protein] + Malonyl-[acyl-carrier protein] => Acetoacetyl-[acp]. Acetyl-[acyl-carrier protein] + Malonyl-[acyl-carrier protein] <=> Acetoacetyl-[acp] + CO2 + Acyl-carrier protein (R04355, EC 2.3.1.179). Catalysed by 3-oxoacyl-[acyl-carrier-protein] synthase II: fabF (QDX25_01545), QDX25_05640.
  Alternative to steps 3-4: Acetyl-CoA + Malonyl-[acyl-carrier protein] => Acetoacetyl-[acp]. Acetyl-CoA + Malonyl-[acyl-carrier protein] <=> Acetoacetyl-[acp] + CoA + CO2 (R10707, EC 2.3.1.180). Catalysed by 3-oxoacyl-[acyl-carrier-protein] synthase III: QDX25_01555, QDX25_11485.

Further reactions
  Acetoacetyl-[acp] => (3R)-3-Hydroxybutanoyl-[acyl-carrier protein]. (3R)-3-Hydroxybutanoyl-[acyl-carrier protein] + NADP+ <=> Acetoacetyl-[acp] + NADPH + H+ (R04533, EC 1.1.1.100). Catalysed by 3-oxoacyl-[acyl-carrier protein] reductase: fabG (QDX25_02735), QDX25_02835, fabG (QDX25_08835).
  Butyryl-[acp] + Malonyl-[acyl-carrier protein] => 3-Oxohexanoyl-[acp]. Butyryl-[acp] + Malonyl-[acyl-carrier protein] <=> 3-Oxohexanoyl-[acp] + CO2 + Acyl-carrier protein (R04952, EC 2.3.1.179). Catalysed by 3-oxoacyl-[acyl-carrier-protein] synthase II: fabF, QDX25_05640.
  3-Oxohexanoyl-[acp] => (3R)-3-Hydroxyhexanoyl-[acyl-carrier protein]. (3R)-3-Hydroxyhexanoyl-[acyl-carrier protein] + NADP+ <=> 3-Oxohexanoyl-[acp] + NADPH + H+ (R04953, EC 1.1.1.100). Catalysed by 3-oxoacyl-[acyl-carrier protein] reductase: fabG, QDX25_02835.
  Hexanoyl-[acp] + Malonyl-[acyl-carrier protein] => 3-Oxooctanoyl-[acp]. Hexanoyl-[acp] + Malonyl-[acyl-carrier protein] <=> 3-Oxooctanoyl-[acp] + CO2 + Acyl-carrier protein (R04957, EC 2.3.1.179). Catalysed by 3-oxoacyl-[acyl-carrier-protein] synthase II: fabF, QDX25_05640.
  3-Oxooctanoyl-[acp] => (3R)-3-Hydroxyoctanoyl-[acyl-carrier protein]. (3R)-3-Hydroxyoctanoyl-[acyl-carrier protein] + NADP+ <=> 3-Oxooctanoyl-[acp] + NADPH + H+ (R04536, EC 1.1.1.100). Catalysed by 3-oxoacyl-[acyl-carrier protein] reductase: fabG, QDX25_02835.
  Octanoyl-[acp] + Malonyl-[acyl-carrier protein] => 3-Oxodecanoyl-[acp]. Octanoyl-[acp] + Malonyl-[acyl-carrier protein] <=> 3-Oxodecanoyl-[acp] + CO2 + Acyl-carrier protein (R04960, EC 2.3.1.179). Catalysed by 3-oxoacyl-[acyl-carrier-protein] synthase II: fabF, QDX25_05640.
  3-Oxodecanoyl-[acp] => (3R)-3-Hydroxydecanoyl-[acyl-carrier protein]. (3R)-3-Hydroxydecanoyl-[acyl-carrier protein] + NADP+ <=> 3-Oxodecanoyl-[acp] + NADPH (R04534, EC 1.1.1.100). Catalysed by 3-oxoacyl-[acyl-carrier protein] reductase: fabG, QDX25_02835.
  Decanoyl-[acp] + Malonyl-[acyl-carrier protein] => 3-Oxododecanoyl-[acp]. Decanoyl-[acp] + Malonyl-[acyl-carrier protein] <=> 3-Oxododecanoyl-[acp] + CO2 + Acyl-carrier protein (R04963, EC 2.3.1.179). Catalysed by 3-oxoacyl-[acyl-carrier-protein] synthase II: fabF, QDX25_05640.
  3-Oxododecanoyl-[acp] => (3R)-3-Hydroxydodecanoyl-[acyl-carrier protein]. (3R)-3-Hydroxydodecanoyl-[acyl-carrier protein] + NADP+ <=> 3-Oxododecanoyl-[acp] + NADPH + H+ (R04964, EC 1.1.1.100). Catalysed by 3-oxoacyl-[acyl-carrier protein] reductase: fabG, QDX25_02835.
  Dodecanoyl-[acyl-carrier protein] + Malonyl-[acyl-carrier protein] => 3-Oxotetradecanoyl-[acp]. Dodecanoyl-[acyl-carrier protein] + Malonyl-[acyl-carrier protein] <=> 3-Oxotetradecanoyl-[acp] + CO2 + Acyl-carrier protein (R04726, EC 2.3.1.179). Catalysed by 3-oxoacyl-[acyl-carrier-protein] synthase II: fabF, QDX25_05640.
  3-Oxotetradecanoyl-[acp] => (3R)-3-Hydroxytetradecanoyl-[acyl-carrier protein]. (3R)-3-Hydroxytetradecanoyl-[acyl-carrier protein] + NADP+ <=> 3-Oxotetradecanoyl-[acp] + NADPH + H+ (R04566, EC 1.1.1.100). Catalysed by 3-oxoacyl-[acyl-carrier protein] reductase: fabG, QDX25_02835.
  Tetradecanoyl-[acp] + Malonyl-[acyl-carrier protein] => 3-Oxohexadecanoyl-[acp]. Tetradecanoyl-[acp] + Malonyl-[acyl-carrier protein] <=> 3-Oxohexadecanoyl-[acp] + CO2 + Acyl-carrier protein (R04968, EC 2.3.1.179). Catalysed by 3-oxoacyl-[acyl-carrier-protein] synthase II: fabF, QDX25_05640.
  3-Oxohexadecanoyl-[acp] => (3R)-3-Hydroxypalmitoyl-[acyl-carrier protein]. (3R)-3-Hydroxypalmitoyl-[acyl-carrier protein] + NADP+ <=> 3-Oxohexadecanoyl-[acp] + NADPH + H+ (R04543, EC 1.1.1.100). Catalysed by 3-oxoacyl-[acyl-carrier protein] reductase: fabG, QDX25_02835.
  (6Z,9Z,12Z,15Z,18Z,21Z)-Tetracosahexaenoyl-CoA => (2E,6Z,9Z,12Z,15Z,18Z,21Z)-Tetracosaheptaenoyl-CoA. (6Z,9Z,12Z,15Z,18Z,21Z)-Tetracosahexaenoyl-CoA + Oxygen <=> (2E,6Z,9Z,12Z,15Z,18Z,21Z)-Tetracosaheptaenoyl-CoA + Hydrogen peroxide (R07934, EC 1.3.3.6). Catalysed by acyl-CoA oxidase: QDX25_02820.
  (6Z,9Z,12Z,15Z,18Z)-Tetracosapentaenoyl-CoA => (2E,6Z,9Z,12Z,15Z,18Z)-Tetracosahexaenoyl-CoA. (6Z,9Z,12Z,15Z,18Z)-Tetracosapentaenoyl-CoA + Oxygen <=> (2E,6Z,9Z,12Z,15Z,18Z)-Tetracosahexaenoyl-CoA + Hydrogen peroxide (R07950, EC 1.3.3.6). Catalysed by acyl-CoA oxidase: QDX25_02820.
  Hexadecanoic acid => Palmitoyl-CoA. ATP + Hexadecanoic acid + CoA <=> AMP + Palmitoyl-CoA + Diphosphate (R01280, EC 6.2.1.3). Catalysed by long-chain-fatty-acid---CoA ligase: QDX25_04220, QDX25_06045, QDX25_07865, QDX25_08820, QDX25_10130.
  Hexadecanoyl-[acp] => 3-Oxostearoyl-[acp]. Hexadecanoyl-[acp] + Malonyl-[acyl-carrier protein] <=> 3-Oxostearoyl-[acp] + Acyl-carrier protein + CO2 (R07762, EC 2.3.1.179). Catalysed by 3-oxoacyl-[acyl-carrier-protein] synthase II: fabF, QDX25_05640.
  3-Oxostearoyl-[acp] => (3R)-3-Hydroxyoctadecanoyl-[acyl-carrier protein]. 3-Oxostearoyl-[acp] + NADPH + H+ <=> (3R)-3-Hydroxyoctadecanoyl-[acyl-carrier protein] + NADP+ (R07763, EC 1.1.1.100). Catalysed by 3-oxoacyl-[acyl-carrier protein] reductase: fabG, QDX25_02835.

Modules complete in this genome
  beta-Oxidation, acyl-CoA synthesis (M00086)
  beta-Oxidation (M00087)
